ansatrienin biosynthesis in an organism or community that the file does not name
Subsystem of BV (cumbof/muODE), a genome-scale metabolic model of an organism or community that the file does not name. It holds 6 reactions and 3 genes.

reaction | equation | compartment | EC | gene rule | PMID
rxn00283_c0: alanine racemase | L-Alanine ⇌ D-Alanine | cytosol | 5.1.1.10, 5.1.1.1 | CP000139_1_1796 or CP000139_1_2086 or CP000139_1_4205 | -
rxn00417_c0: glutamine racemase | L-Glutamine ⇌ D-Glutamine | cytosol | 5.1.1.10, 5.1.1.1 | CP000139_1_1796 or CP000139_1_2086 or CP000139_1_4205 | -
rxn00425_c0: serine racemase | L-Serine ⇌ D-Serine | cytosol | 5.1.1.10, 5.1.1.1 | CP000139_1_1796 or CP000139_1_2086 or CP000139_1_4205 | -
rxn00472_c0: ornithine racemase | Ornithine ⇌ D-Ornithine | cytosol | 5.1.1.10, 5.1.1.1 | CP000139_1_1796 or CP000139_1_2086 or CP000139_1_4205 | -
rxn00652_c0: 2-Amino-3-mercaptopropionic acid racemase | L-Cysteine ⇌ D-Cysteine | cytosol | 5.1.1.10, 5.1.1.1 | CP000139_1_1796 or CP000139_1_2086 or CP000139_1_4205 | -
rxn05955_c0: amino-acid racemase | L-Amino acid ⇌ D-Amino acid | cytosol | 5.1.1.10, 5.1.1.1 | CP000139_1_1796 or CP000139_1_2086 or CP000139_1_4205 | -